Sulfur metabolism in Klebsiella pneumoniae UHKPC57
Subsystem of AGORA2 Klebsiella pneumoniae UHKPC57, a genome-scale metabolic model of Klebsiella pneumoniae UHKPC57, version 2.01. It holds 12 reactions and 27 genes.
Reactions are grouped by the subsystem they have in other AGORA2 strains.

- S-Alkyl-L-cysteine S-oxide ⇌ 2-aminoacrylic acid + Alkyl sulfenate in the cytoplasm. S-Alkyl-L-cysteine S-oxide alkyl-sulfenate-lyase, encoded by WP_004149836.1 or HK60_RS0128190 or WP_032408736.1 or WP_004181305.1 or HK60_RS12890.
- 2 Aryl thiol + Hydroperoxide ⇌ H2O + alcohol + Oxidized thiol-containing reductant (R-S-S-R) in the cytoplasm. thiol-containing-reductant:hydroperoxide oxidoreductase, encoded by WP_004178733.1 or WP_002913805.1 or WP_002906030.1.
- Acetoacetate + Coenzyme M + NADP+ ⇌ CO2 + NADPH + 2-(2-Oxopropylthio)ethanesulfonate in the cytoplasm. 2-mercaptoethanesulfonate,acetoacetate:NADP+ oxidoreductase, encoded by WP_002898019.1.
- H2O + S-Methyl-3-phospho-1-thio-D-glycerate ⇌ H+ + S-Methyl-1-thio-D-glycerate + phosphate in the cytoplasm. S-Methyl-3-phospho-1-thio-D-glycerate phosphohydrolase, encoded by WP_002920257.1 or HK60_RS24965.
- ATP + GTP + H2O + sulfate → 5-adenylyl sulfate(2-) + GDP + phosphate + Diphosphate in the cytoplasm. Sulfate adenyltransferase (EC 2.7.7.4), encoded by HK60_RS17130 and (HK60_RS17125 or WP_004181096.1).
- 2-Oxoglutarate + O2 + Taurine → Aminoacetaldehyde + CO2 + H+ + Sulfite + Succinate in the cytoplasm. Taurine dioxygenase (EC 1.14.11.17), encoded by HK60_RS16035.
- 5 H+ + 3 NADPH + Sulfite → 3 H2O + Hydrogen sulfide + 3 NADP+ in the cytoplasm. sulfite reductase (NADPH2) (EC 1.8.1.2), encoded by 1284817.3.1895_14.peg or 1284817.3.1896_15.peg.
- 2 Reduced glutathione + thiosulfate(2-) ⇌ Oxidized glutathione + Hydrogen sulfide + Sulfite in the cytoplasm. Thiosulfate thiol sulfurtransferase, encoded by WP_002908867.1.
- hydrogen cyanide + thiosulfate(2-) ⇌ H+ + Sulfite + thiocyanate in the cytoplasm. Thiosulfate Sulfurtransferase (EC 2.8.1.1), encoded by HK60_RS25140.
- Reduced FMN + O2 + Taurine → Aminoacetaldehyde + FMN + H2O + H+ + Sulfite in the cytoplasm. FMN-dependent monooxygenase taurine, encoded by WP_004175705.1 or WP_002915347.1 or HK60_RS01710 or WP_014907889.1 or HK60_RS05975 or HK60_RS23765.
- H2O + Phosphoadenosine phosphosulfate + Reduced thioredoxin → AMP + 2 H+ + phosphate + Sulfite + Oxidized thioredoxin in the cytoplasm. AMP,sulfite:thioredoxin-disulfide oxidoreductase(adenosine-5-phosphosulfate-forming) (EC 1.8.4.10), encoded by unknown gene and HK60_RS17110.
- H+ + NADPH + Oxidized thioredoxin ⇌ NADP+ + Reduced thioredoxin in the cytoplasm. Thioredoxin reductase (EC 1.8.1.9), encoded by HK60_RS20135.

Genes: WP_004149836.1, HK60_RS0128190, WP_032408736.1, WP_004181305.1, HK60_RS12890, WP_004178733.1, WP_002913805.1, WP_002906030.1, WP_002898019.1, WP_002920257.1, HK60_RS24965, HK60_RS17110, HK60_RS17130, HK60_RS17125, WP_004181096.1, 1284817.3.1895_14.peg, 1284817.3.1896_15.peg, HK60_RS16035, WP_004175705.1, WP_002915347.1, HK60_RS01710, WP_014907889.1, HK60_RS05975, HK60_RS23765, HK60_RS25140, HK60_RS20135, WP_002908867.1